A KEGG organism pathway
Organism: Stutzerimonas stutzeri ATCC 17588 = LMG 11199 (Prokaryotes > Bacteria > other Gammaproteobacteria > Stutzerimonas)
Derived from the reference map by orthology, which does not show that the pathway is active here.

Reactions:
  3-Hydroxyanthranilate => Cinnavalininate. 2 3-Hydroxyanthranilate + 4 Oxygen <=> Cinnavalininate + 2 Superoxide + 2 Hydrogen peroxide + 2 H+ (R02670, EC 1.11.1.21, 1.11.1.6). Catalysed by catalase: katB (PSTAB_3540), katA (PSTAB_0697), katE (PSTAB_0048); catalase-peroxidase: katG (PSTAB_1540).
  3-Hydroxykynurenamine => 4,8-Dihydroxyquinoline. 3-Hydroxykynurenamine + Oxygen <=> 4,8-Dihydroxyquinoline + Ammonia + Hydrogen peroxide (R04907, EC 1.4.3.4). Catalysed by monoamine oxidase: PSTAB_1518.
  2-Oxoadipate => Glutaryl-CoA. 2-Oxoadipate + CoA + NAD+ <=> Glutaryl-CoA + CO2 + NADH + H+ (R01933, EC 1.2.1.-). Catalysed by dihydrolipoyl dehydrogenase: lpdG (PSTAB_1774); 2-oxoglutarate dehydrogenase E2 component (dihydrolipoamide succinyltransferase): kgdB (PSTAB_1773).
  Glutaryl-CoA => Crotonoyl-CoA. Glutaryl-CoA + Electron-transferring flavoprotein <=> Crotonoyl-CoA + Reduced electron-transferring flavoprotein + CO2 (R02488, EC 1.3.8.6). Catalysed by glutaryl-CoA dehydrogenase: gcdH (PSTAB_0473).
  Crotonoyl-CoA => (S)-3-Hydroxybutanoyl-CoA. (S)-3-Hydroxybutanoyl-CoA <=> Crotonoyl-CoA + H2O (R03026, EC 4.2.1.17). Catalysed by enoyl-CoA hydratase: PSTAB_1820; 3-hydroxyacyl-CoA dehydrogenase / enoyl-CoA hydratase / 3-hydroxybutyryl-CoA epimerase / enoyl-CoA isomerase: faoA (PSTAB_1620).
  (S)-3-Hydroxybutanoyl-CoA => Acetoacetyl-CoA. (S)-3-Hydroxybutanoyl-CoA + NAD+ <=> Acetoacetyl-CoA + NADH + H+ (R01975, EC 1.1.1.35). Catalysed by 3-hydroxyacyl-CoA dehydrogenase / enoyl-CoA hydratase / 3-hydroxybutyryl-CoA epimerase / enoyl-CoA isomerase: faoA.
  Acetoacetyl-CoA => Acetyl-CoA. 2 Acetyl-CoA <=> CoA + Acetoacetyl-CoA (R00238, EC 2.3.1.9). Catalysed by acetyl-CoA C-acetyltransferase: PSTAB_1811, PSTAB_3259.
  5-Hydroxykynurenamine => 4,6-Dihydroxyquinoline. 5-Hydroxykynurenamine + H2O + Oxygen <=> 4,6-Dihydroxyquinoline + Ammonia + Hydrogen peroxide + H2O (R04908, EC 1.4.3.4). Catalysed by monoamine oxidase: PSTAB_1518.
  Serotonin => 5-Hydroxyindoleacetaldehyde. Serotonin + H2O + Oxygen <=> 5-Hydroxyindoleacetaldehyde + Ammonia + Hydrogen peroxide (R02908, EC 1.4.3.4). Catalysed by monoamine oxidase: PSTAB_1518.
  Tryptamine => Indole-3-acetaldehyde. Tryptamine + H2O + Oxygen <=> Indole-3-acetaldehyde + Ammonia + Hydrogen peroxide (R02173, EC 1.4.3.4). Catalysed by monoamine oxidase: PSTAB_1518.

Other genes on the map:
  PSTAB_3643: aldehyde dehydrogenase family protein [K00138; EC 1.2.1.-]

Name of this pathway: Tryptophan metabolism - Stutzerimonas stutzeri ATCC 17588 = LMG 11199
KEGG pathway psz00380
Class: Metabolism > Amino acid metabolism
